IAI1 (PaulineGHG/aucomana): guanosine nucleotides degradation III
Organism: an organism or community that the file does not name
4 reactions and 14 genes.

- GMP + H2O -> phosphate + guanosine in the cytosol. bifunctional UDP-sugar hydrolase and 5'-nucleotidase, encoded by (ECIAI1_2365) or (ECIAI1_0483) or (ECIAI1_2845) or (ECIAI1_4596) or (ECIAI1_0652).
- phosphate + guanosine <-> guanine + α-D-ribose-1-phosphate in the cytosol. purine-nucleoside phosphorylase, encoded by ECIAI1_4607.
- H+ + H2O + guanine -> ammonium + xanthine in the cytosol. guanine deaminase, encoded by ECIAI1_3003.
- xanthine + H2O + NAD+ <-> urate + NADH + H+ in the cytosol. xanthine dehydrogenase, encoded by (ECIAI1_0285) or (ECIAI1_0287) or (ECIAI1_0286) or (ECIAI1_2987) or (ECIAI1_2986) or (ECIAI1_2988) or (ECIAI1_2995).

Genes: ECIAI1_3003, ECIAI1_2365, ECIAI1_0483, ECIAI1_2845, ECIAI1_4596, ECIAI1_0652, ECIAI1_4607, ECIAI1_0285, ECIAI1_0287, ECIAI1_0286, ECIAI1_2987, ECIAI1_2986, ECIAI1_2988, ECIAI1_2995